AOryzifermentans (Anna-cell/mimeco): aerobic respiration III (alternative oxidase pathway)
Organism: an organism or community that the file does not name
9 reactions and 9 genes.

- H+ + NADH + Menaquinone 7 → NAD + mql7 in the cytosol. quinone reductase (EC 1.6.5.2), encoded by WP_035352921.1.
- H+ + NADH + Q → NAD + QH2 in the cytosol. NADH:ubiquinone oxidoreductase (EC 1.6.5.9), encoded by WP_006116565.1 and WP_050793140.1 and WP_089178736.1 and WP_089179221.1 and WP_089179223.1 and WP_089179224.1.
- Fumarate + Menaquinol 8 → Succinate + Menaquinone 8 in the cytosol. fumarate reductase (EC 1.3.5.1), encoded by WP_063353254.1.
- Succinate + Ubiquinone-8 → Fumarate + Ubiquinol-8 in the cytosol. fumarate reductase complex (i.e. FRD, involved in anaerobic respiration, repressed in aerobic respiration) (EC 1.3.5.1), encoded by WP_006116624.1 or WP_063353254.1.
- Fumarate + 2-Demethylmenaquinol 8 → Succinate + 2-Demethylmenaquinone 8 in the cytosol. fumarate reductase (EC 1.3.5.1), encoded by WP_063353254.1.
- Succinate + Ubiquinone-6 → Fumarate + Ubiquinol-6 in the cytosol. Succinic dehydrogenase (EC 1.3.5.1), encoded by WP_006116624.1 or WP_063353254.1.
- Fumarate [cytosol] + mql7 [extracellular space] ⇌ Succinate [cytosol] + Menaquinone 7 [extracellular space]. succinate dehydrogenase (menaquinol 7:0 proton) (EC 1.3.5.1), encoded by WP_063353254.1.
- Fumarate [cytosol] + methymenaquinol 7 [extracellular space] → Succinate [cytosol] + methylmenaquinone 7 [extracellular space]. succinate dehydrogenase (methylmenaquinol 7: 0proton) (EC 1.3.5.1), encoded by WP_063353254.1.
- H+ + NADH + 2-Demethylmenaquinone 8 → NAD + 2-Demethylmenaquinol 8 in the cytosol. quinone reductase (EC 1.6.5.2), encoded by WP_035352921.1.